Organism: Saccharomyces cerevisiae S288C
Source: YMDB

Reactions of these enzymes among the pathway's metabolites
1. PA(12:0/14:0) + Hydrogen Ion + Cytidine triphosphate => Pyrophosphate + CDP-DG(12:0/14:0); enzyme: Phosphatidate cytidylyltransferase (CDS1), Phosphatidate cytidylyltransferase, mitochondrial (TAM41)
2. CDP-DG(12:0/14:0) + Glycerol 3-phosphate => PGP(16:0/16:0) + Hydrogen Ion + Cytidine monophosphate; enzyme: CDP-diacylglycerol--glycerol-3-phosphate 3-phosphatidyltransferase (PGS1)
3. PGP(16:0/16:0) + water => phosphate + PG(16:0/16:0); enzyme: Phosphatidylglycerophosphatase GEP4, mitochondrial (GEP4)
4. PG(16:0/16:0) + CDP-DG(14:0/26:0) => Cytidine monophosphate + Hydrogen Ion + CL(12:0/14:0/14:0/26:0); enzyme: Cardiolipin synthase (CRD1)
5. CL(12:0/14:0/14:0/26:0) => 1-MLCL(0:0/14:0/14:0/26:0); enzyme: Cld1p (N1P9W4)
6. 2-MLCL(14:0/14:0/26:0/0:0) => CL(12:0/14:0/14:0/26:0); enzyme: Taz1p (N1NWI7)

Proteins
Probable 1-acyl-sn-glycerol-3-phosphate acyltransferase (SLC1, YDL052C, P33333); Glycerol-3-phosphate O-acyltransferase 1 (GPT1, YBL011W, P32784); Glycerol-3-phosphate O-acyltransferase 2 (GPT2, YKR067W, P36148); Lysophospholipid acyltransferase (ALE1, YOR175C, Q08548); CDP-diacylglycerol--glycerol-3-phosphate 3-phosphatidyltransferase (PGS1, YCL004W, P25578); Phosphatidate cytidylyltransferase (CDS1, YBR029C, P38221); Cardiolipin synthase (CRD1, YDL142C, Q07560); Lipase 5 (TGL5, YOR081C, Q12043); Lipase 4 (TGL4, YKR089C, P36165); Phosphatidylglycerophosphatase GEP4, mitochondrial (GEP4, YHR100C, P38812); Taz1p (N1NWI7); Cld1p (N1P9W4); Mitochondrial distribution and morphology protein 35 (MDM35, YKL053C-A, O60200); Mitochondrial distribution and morphology protein 10 (MDM10, YAL010C, P18409); Maintenance of mitochondrial morphology protein 1 (MMM1, YLL006W, P41800); Mitochondrial distribution and morphology protein 34 (MDM34, YGL219C, P53083); Phosphatidate cytidylyltransferase, mitochondrial (TAM41, YGR046W, P53230); Protein UPS1, mitochondrial (UPS1, YLR193C, Q05776); Lysophosphatidic acid:oleoyl-CoA acyltransferase 1 (LOA1, YPR139C, Q06508); Mitochondrial distribution and morphology protein 12 (MDM12, YOL009C, Q92328)

Metabolites
Coenzyme A; Glycerol 3-phosphate; Pyrophosphate; LPA(16:0/0:0); Cytidine triphosphate; Palmityl-CoA; Dihydroxyacetone phosphate; Cytidine monophosphate; NADPH; NADP; hexadec-2-enoyl-CoA; palmitoyl-CoA; hydron; water; phosphate; PA(16:0/16:1(9Z)); CL(12:0/14:0/14:0/26:0); 1-MLCL(0:0/14:0/14:0/26:0); 2-MLCL(14:0/14:0/26:0/0:0); CDP-DG(12:0/14:0); CDP-DG(14:0/26:0); PA(12:0/14:0); PGP(16:0/16:0); PG(16:0/16:0); Glycerone phosphate

Pathway: Cardiolipin Biosynthesis CL(12:0/14:0/14:0/26:0) (PW006128)